One subsystem of 568814.3 (emmamglass/PATHGENN), a genome-scale metabolic model of Streptococcus suis BM407: 80 reactions and 86 genes.
The model file names no subsystems; reactions are grouped by the subsystem or pathway that their identifiers have in BiGG, VMH, KEGG or MetaCyc, so a group may be only a fragment of its pathway.
Identifiers like lfs:HFV01_24045 are KEGG genes, often of other species, which seem to stand in for this genome's matching genes.

1. Adenylate Cyclase, Nucleus, EC 4.6.1.1
   ATP → PPi + cAMP + H+  (cytosol)
   Genes: lfs:HFV01_24045 or ter:Tery_3412 or arp:NIES39_E02730 or oac:Oscil6304_3947 or aba:Acid345_2395 or rhl:LPU83_pLPU83d0820 or len:LEP3755_10520

2. Adenosine 3',5'-Phosphate 5'-Nucleotidohydrolase, Nucleus, EC 3.1.4.17, 3.1.4.53
   H2O + cAMP → AMP + H+  (cytosol)
   Genes: hae:halTADL_2850

3. Guanylate Cyclase, Nucleus, EC 4.6.1.1, 4.6.1.2
   GTP → cGMP + PPi + H+  (cytosol)
   Genes: lfs:HFV01_24045 or ter:Tery_3412 or arp:NIES39_E02730 or oac:Oscil6304_3947 or aba:Acid345_2395 or rhl:LPU83_pLPU83d0820 or len:LEP3755_10520

4. 2',3'-Cyclic GMP 3'-nucleotidohydrolase, EC 3.1.4.16
   2',3'-Cyclic GMP + H2O ⇌ Gp + H+  (cytosol)
   Genes: ssb:SSUBM407_0918 or bcir:C2I06_22655 or ssb:SSUBM407_1949

5. 3'-nucleotidase (GMP), EC 3.1.3.6
   H2O + Gp → Guanosine + Phosphate  (cytosol)
   Genes: ssb:SSUBM407_0918 or bcir:C2I06_22655 or ssb:SSUBM407_1949

6. 5'-AMP nucleotidase, EC 3.1.3.5
   GMP + H2O ⇌ Phosphate + Guanosine  (cytosol)
   Genes: ssb:SSUBM407_0918 or bcir:C2I06_22655 or paeq:R50912_06795 or sgo:SGO_0096 or ssb:SSUBM407_1966 or tco:Theco_1499 or bih:BIP78_1623 or sgg:SGGBAA2069_c11720 or ssb:SSUBM407_1432

7. 2',3'-Cyclic AMP 3'-nucleotidohydrolase, EC 3.1.4.16
   2',3'-Cyclic AMP + H2O ⇌ 3'-AMP + H+  (cytosol)
   Genes: ssb:SSUBM407_0918 or bcir:C2I06_22655 or ssb:SSUBM407_1949

8. 3'-Adenosine monophosphate phosphohydrolase, EC 3.1.3.6
   H2O + 3'-AMP → Phosphate + Adenosine  (cytosol)
   Genes: ssb:SSUBM407_0918 or bcir:C2I06_22655 or ssb:SSUBM407_1949

9. Purine Nucleoside Phosphorylase, EC 2.4.2.1
   Phosphate + Adenosine ⇌ Adenine + Ribose 1-phosphate  (cytosol)
   Genes: ssb:SSUBM407_1344 or ssb:SSUBM407_1343 or ssa:SSA_2046

10. Deoxyadenosine:orthophosphate ribosyltransferase, EC 2.4.2.1
   Adenine + deoxyribose-1-phosphate → Phosphate + Deoxyadenosine  (cytosol)
   Genes: ssb:SSUBM407_1344 or ssb:SSUBM407_1343 or ssa:SSA_2046

11. Deoxyadenosine Aminohydrolase, EC 3.5.4.4
   H2O + H+ + Deoxyadenosine ⇌ NH3 + Deoxyinosine  (cytosol)
   Genes: ssf:SSUA7_0493

12. ADENPRIBOSYLTRAN-RXN, EC 2.4.2.7, 2.4.2.8
   PRPP + Adenine → PPi + AMP + H+  (cytosol)
   Genes: ssb:SSUBM407_0014 or ssb:SSUBM407_0650 or syf:Synpcc7942_2454

13. Inosine:Phosphate Alpha-D-Ribosyltransferase, EC 2.4.2.1, 2.4.2.15
   HYXN + Ribose 1-phosphate → Phosphate + Inosine  (cytosol)
   Genes: ssb:SSUBM407_1344 or ssb:SSUBM407_1343 or ssa:SSA_2046

14. 5'-AMP nucleotidase, EC 3.1.3.5, 3.1.3.99
   IMP + H2O ⇌ Inosine + Phosphate  (cytosol)
   Genes: ssb:SSUBM407_0918 or bcir:C2I06_22655 or paeq:R50912_06795 or sgo:SGO_0096 or ssb:SSUBM407_1966 or tco:Theco_1499 or bih:BIP78_1623 or sgg:SGGBAA2069_c11720 or ssb:SSUBM407_1432

15. Adenosine Deaminase, EC 3.5.4.4
   H2O + H+ + Adenosine ⇌ NH3 + Inosine  (cytosol)
   Genes: ssf:SSUA7_0493

16. Xanthosine:Orthophosphate Ribosyltransferase, EC 2.4.2.-, 2.4.2.1
   XAN + Ribose 1-phosphate → Phosphate + Xanthosine  (cytosol)
   Genes: ssb:SSUBM407_1344 or ssb:SSUBM407_1343 or ssa:SSA_2046

17. Purine Nucleoside Phosphorylase, EC 2.4.2.1, 2.4.2.15
   Guanine + Ribose 1-phosphate → Phosphate + Guanosine  (cytosol)
   Genes: ssb:SSUBM407_1344 or ssb:SSUBM407_1343 or ssa:SSA_2046

18. 5'-Nucleotidase, EC 3.1.3.5
   AMP + H2O → Adenosine + Phosphate  (cytosol)
   Genes: ssb:SSUBM407_0918 or bcir:C2I06_22655 or paeq:R50912_06795 or sgo:SGO_0096 or ssb:SSUBM407_1966 or tco:Theco_1499 or bih:BIP78_1623 or sgg:SGGBAA2069_c11720 or ssb:SSUBM407_1432

19. 2'-Deoxyadenosine 5'-monophosphate phosphohydrolase, EC 3.1.3.5
   dAMP + H2O → Deoxyadenosine + Phosphate  (cytosol)
   Genes: ssb:SSUBM407_0918 or bcir:C2I06_22655 or paeq:R50912_06795 or sgo:SGO_0096 or ssb:SSUBM407_1966 or tco:Theco_1499 or bih:BIP78_1623 or sgg:SGGBAA2069_c11720 or ssb:SSUBM407_1432

20. Sulfate Adenylyltransferase, EC 2.7.7.4
   APS + PPi → Sulfate + ATP  (cytosol)
   Genes: brk:CWS35_01960 or cfm:BJL90_12025 or bvl:BF3285c1_0489 or bsym:CIT39_26695 or rpd:RPD_1153 or ksc:CD178_02331 or gur:Gura_3828 or bob:GN304_01215

21. Adenylylsulfate Kinase, EC 2.7.1.25
   ATP + APS ⇌ 3-phosphoadenylylsulfate + ADP + H+  (cytosol)
   Genes: brk:CWS35_01960 or cfm:BJL90_12025 or bvl:BF3285c1_0489 or bsym:CIT39_26695 or rpd:RPD_1153 or ksc:CD178_02331 or gur:Gura_3828 or bob:GN304_01215

22. Deoxyguanosine:orthophosphate ribosyltransferase, EC 2.4.2.1, 2.4.2.4
   Guanine + deoxyribose-1-phosphate → Phosphate + Deoxyguanosine  (cytosol)
   Genes: ssb:SSUBM407_1344 or ssb:SSUBM407_1343 or ssa:SSA_2046

23. dGTP triphosphohydrolase, EC 3.1.5.1
   dGTP + H2O ⇌ Triphosphate + Deoxyguanosine + H+  (cytosol)
   Genes: trb:HB776_06920 or ssb:SSUBM407_0317

24. Deoxyinosine:orthophosphate ribosyltransferase, EC 2.4.2.1, 2.4.2.4
   HYXN + deoxyribose-1-phosphate → Deoxyinosine + Phosphate  (cytosol)
   Genes: ssb:SSUBM407_1344 or ssb:SSUBM407_1343 or ssa:SSA_2046

25. APS:ATP adenylyltransferase, EC 2.7.7.53
   ATP + APS → AppppA + Sulfate + H+  (cytosol)
   Genes: erd:G7062_09790 or mmal:CKJ54_13250

26. Bis(5'-Nucleosyl)-Tetraphosphatase (Symmetrical), EC 3.6.1.41
   H2O + AppppA ⇌ 2 ADP  (cytosol)
   Genes: cfu:CFU_0805

27. P1,P4-Bis(5'-Adenosyl)-Tetraphosphate Adenylohydrolase, EC 3.6.1.17, 3.6.1.61
   H2O + AppppA ⇌ ATP + AMP + H+  (cytosol)
   Genes: pyw:PYWP30_01139

28. ADP:ATP adenylyltransferase, EC 2.7.7.53
   ATP + ADP → Phosphate + H+ + AppppA  (cytosol)
   Genes: erd:G7062_09790 or mmal:CKJ54_13250

29. 3.6.4.9-RXN, EC 3.6.1.15, 3.6.1.3, 3.6.1.5
   H2O + ATP → ADP + Phosphate + H+  (cytosol)
   Genes: ssb:SSUBM407_0575 or sst:SSUST3_0597 or med:MELS_0531 or srp:SSUST1_0574 or abae:CL176_10830 or marr:BKP56_04290 or ssu:SSU05_0222 or cbei:LF65_00678 or saf:SULAZ_1426

30. 2'-Deoxyguanosine 5'-diphosphate:oxidized-thioredoxin, EC 1.17.4.1
   GDP + trdrd ⇌ dGDP + H2O + trdox  (cytosol)
   Genes: abi:Aboo_1160 or ssb:SSUBM407_0742 or jpo:G7058_09485 or thm:CL1_0862 or ssb:SSUBM407_0740

31. Dgmp Phosphotransferase, EC 2.7.4.12, 2.7.4.8
   ATP + H+ + dGMP ⇌ ADP + dGDP  (cytosol)
   Genes: ssb:SSUBM407_0367

32. dATP:pyruvate O2-phosphotransferase, EC 2.7.1.40
   Phosphoenolpyruvate + H+ + dGDP ⇌ Pyruvate + dGTP  (cytosol)
   Genes: ssb:SSUBM407_1319

33. GTP:pyruvate 2-O-phosphotransferase, EC 2.7.1.40
   GDP + Phosphoenolpyruvate + H+ ⇌ Pyruvate + GTP  (cytosol)
   Genes: ssb:SSUBM407_1319

34. dATP:pyruvate 2-O-phosphotransferase, EC 2.7.1.40
   Phosphoenolpyruvate + H+ + dADP ⇌ Pyruvate + dATP  (cytosol)
   Genes: ssb:SSUBM407_1319

35. Dadp Phosphotransferase, EC 2.7.4.6
   ATP + dADP ⇌ ADP + dATP  (cytosol)
   Genes: ssb:SSUBM407_1052

36. 2'-Deoxyguanosine 5'-triphosphate diphosphohydrolase, EC 3.6.1.-, 3.6.1.19
   H2O + dGTP → PPi + 2 H+ + dGMP  (cytosol)
   Genes: ssb:SSUBM407_1590 or ntr:B0W44_04475

37. 2'-Deoxyguanosine 5'-monophosphate phosphohydrolase, EC 3.1.3.5
   dGMP + H2O → Deoxyguanosine + Phosphate  (cytosol)
   Genes: ssb:SSUBM407_0918 or bcir:C2I06_22655 or paeq:R50912_06795 or sgo:SGO_0096 or ssb:SSUBM407_1966 or tco:Theco_1499 or bih:BIP78_1623 or sgg:SGGBAA2069_c11720 or ssb:SSUBM407_1432

38. Dgdp Phosphotransferase, EC 2.7.4.6
   ATP + dGDP ⇌ ADP + dGTP  (cytosol)
   Genes: ssb:SSUBM407_1052

39. 2'-Deoxyadenosine 5'-diphosphate:oxidized-thioredoxin, EC 1.17.4.1
   ADP + trdrd ⇌ dADP + H2O + trdox  (cytosol)
   Genes: abi:Aboo_1160 or ssb:SSUBM407_0742 or jpo:G7058_09485 or thm:CL1_0862 or ssb:SSUBM407_0740

40. Atp:Damp Phosphotransferase, EC 2.7.4.11, 2.7.4.3
   ATP + H+ + dAMP ⇌ ADP + dADP  (cytosol)
   Genes: ssb:SSUBM407_0090

41. GTP diphosphohydrolase (diphosphate-forming), EC 3.6.1.19, 3.6.1.8
   H2O + GTP → PPi + 2 H+ + GMP  (cytosol)
   Genes: ssb:SSUBM407_1590 or ntr:B0W44_04475

42. Inosine-5'-Phosphate:Nadp+ Oxidoreductase (Aminating), EC 1.6.6.8, 1.7.1.7
   NADPH + 2 H+ + GMP → NADP + NH3 + IMP  (cytosol)
   Genes: ssb:SSUBM407_1074

43. ADENYLOSUCCINATE-SYNTHASE-RXN, EC 6.3.4.4
   GTP + L-Aspartate + IMP → Adenylosuccinate + Phosphate + GDP + 2 H+  (cytosol)
   Genes: ssb:SSUBM407_1828

44. 6-N-(1,2-dicarboxyethyl)AMP AMP-lyase, EC 4.3.2.2
   Adenylosuccinate ⇌ AMP + Fumarate  (cytosol)
   Genes: ssb:SSUBM407_0036

45. 6-N-(1,2-Dicarboxyethyl)Amp Amp-Lyase, EC 4.3.2.2
   SAICAR ⇌ Fumarate + AICAR  (cytosol)
   Genes: ssb:SSUBM407_0036

46. 10-Formyltetrahydrofolate:5'-phosphoribosyl-5-amino-4-, EC 2.1.2.3
   AICAR + 10-Formyltetrahydrofolate ⇌ FAICAR + Tetrahydrofolate  (cytosol)
   Genes: ssb:SSUBM407_0030

47. Phosphoribosylglycinamide Formyltransferase, EC 2.1.2.2
   10-Formyltetrahydrofolate + GAR ⇌ H+ + Tetrahydrofolate + N-Formyl-GAR  (cytosol)
   Genes: ssb:SSUBM407_0029

48. Phosphoribosylformylglycinamidine Synthase, EC 6.3.5.3
   H2O + ATP + L-Glutamine + N-Formyl-GAR → 5'-Phosphoribosylformylglycinamidine + ADP + Phosphate + L-Glutamate + H+  (cytosol)
   Genes: ssu:SSU05_0027

49. Phosphoribosylformylglycinamidine Cyclo-Ligase, EC 6.3.3.1
   ATP + 5'-Phosphoribosylformylglycinamidine ⇌ AIR + ADP + Phosphate + H+  (cytosol)
   Genes: clt:CM240_2724 or ssb:SSUBM407_0028 or erm:EYR00_11420

50. 5-Amino-1-(5-Phospho-D-Ribosyl)Imidazole:Carbon-Dioxide Ligase (Adp-Forming), EC 6.3.4.18
   ATP + H2CO3 + AIR → 5-phosphoribosyl-5-carboxyaminoimidazole + ADP + Phosphate + 2 H+  (cytosol)
   Genes: ssb:SSUBM407_0033

51. IMP 1,2-hydrolase (decyclizing), EC 2.1.2.3, 3.5.4.10
   FAICAR → H2O + IMP  (cytosol)
   Genes: ssb:SSUBM407_0030

52. IMP dehydrogenase, EC 1.1.1.205
   H2O + NAD + IMP ⇌ NADH + H+ + XMP  (cytosol)
   Genes: ssb:SSUBM407_2025 or mfv:Mfer_0194

53. Xanthosine 5'-Phosphate Phosphohydrolase, EC 3.1.3.5
   XMP + H2O → Xanthosine + Phosphate  (cytosol)
   Genes: ssb:SSUBM407_0918 or bcir:C2I06_22655 or paeq:R50912_06795 or sgo:SGO_0096 or ssb:SSUBM407_1966 or tco:Theco_1499 or bih:BIP78_1623 or sgg:SGGBAA2069_c11720 or ssb:SSUBM407_1432

54. Gmp Synthetase, EC 6.3.4.1, 6.3.5.2
   ATP + NH3 + XMP → PPi + AMP + 3 H+ + GMP  (cytosol)
   Genes: chv:CHELV3228_0390 or ssb:SSUBM407_1031

55. Guanylate Kinase, EC 2.7.4.8
   ATP + H+ + GMP ⇌ ADP + GDP  (cytosol)
   Genes: ssb:SSUBM407_0367

56. GMP synthase, EC 6.3.5.2
   H2O + ATP + L-Glutamine + XMP → PPi + AMP + L-Glutamate + 3 H+ + GMP  (cytosol)
   Genes: chv:CHELV3228_0390 or ssb:SSUBM407_1031

57. Adp-Ribose Pyrophosphatase, EC 3.6.1.-, 3.6.1.13, 3.6.1.21
   ADPribose + H2O → AMP + 2 H+ + ribose-5-phosphate  (cytosol)
   Genes: pvo:PVOR_12075 or tbe:Trebr_2125 or ssb:SSUBM407_1473

58. Urate,Nadh:Oxygen Oxidoreductase (5-Hydroxyisourate Forming), EC 1.14.13.113
   Urate + NADH + O2 + H+ → 5-Hydroxyisourate + H2O + NAD  (cytosol)
   Genes: kgy:EHF36_08190

59. Adenylokinase, EC 2.7.4.3
   ATP + AMP + H+ ⇌ 2 ADP  (cytosol)
   Genes: ssb:SSUBM407_0090

60. Hypoxanthine Phosphoribosyltransferase, EC 2.4.2.8
   PRPP + HYXN → PPi + H+ + IMP  (cytosol)
   Genes: ssb:SSUBM407_0014

61. Diphosphate 5-Phospho-Alpha-D-Ribosyltransferase, EC 2.4.2.22, 2.4.2.7, 2.4.2.8
   PRPP + Guanine → PPi + H+ + GMP  (cytosol)
   Genes: ssb:SSUBM407_0014 or ssb:SSUBM407_0650 or wko:WKK_04270 or syf:Synpcc7942_2454

62. Xmp:Pyrophosphate Phosphoribosyltransferase, EC 2.4.2.22, 2.4.2.8
   PRPP + XAN → PPi + H+ + XMP  (cytosol)
   Genes: ssb:SSUBM407_0014 or wko:WKK_04270

63. Gtp Diphosphokinase, EC 2.7.6.5
   ATP + GTP ⇌ Guanosine 5'-triphosphate,3'-diphosphate + AMP + 2 H+  (cytosol)
   Genes: ssb:SSUBM407_0865 or ssb:SSUBM407_1948

64. Guanosine-5'-Triphosphate,3'-Diphosphate Pyrophosphatase, EC 3.6.1.11, 3.6.1.40
   H2O + Guanosine 5'-triphosphate,3'-diphosphate → Phosphate + H+ + Guanosine 3',5'-bis(diphosphate)  (cytosol)
   Genes: tav:G4V39_10830

65. Guanosine-3',5'-bis(diphosphate) 3'-pyrophosphohydrolase, EC 3.1.7.2
   Guanosine 3',5'-bis(diphosphate) + H2O → PPi + GDP  (cytosol)
   Genes: ssb:SSUBM407_1948

66. 1-(5'-Phosphoribosyl)-5-Amino-4-Imidazolecarboxamide:Pyrophosphate Phosphoribosyltransferase, EC 2.4.2.7
   5-Amino-4-imidazolecarboxyamide + PRPP → AICAR + PPi + H+  (cytosol)
   Genes: ssb:SSUBM407_0650 or syf:Synpcc7942_2454

67. Glutamine Ribosylpyrophosphate 5-Phosphate Amidotransferase, EC 2.4.2.14
   H2O + L-Glutamine + PRPP → 5-Phosphoribosylamine + PPi + L-Glutamate + H+  (cytosol)
   Genes: ssb:SSUBM407_0027

68. Phosphoribosylglycinamide Synthetase, EC 6.3.4.13
   ATP + Glycine + 5-Phosphoribosylamine → ADP + Phosphate + H+ + GAR  (cytosol)
   Genes: ssb:SSUBM407_0031

69. P1,P4-Bis(5'-nucleosyl)-tetraphosphate nucleotidohydrolase, EC 3.6.1.17
   XppppX + H2O → H+ + XMP + XTP  (cytosol)
   Genes: pyw:PYWP30_01139

70. XTP pyrophosphohydrolase, EC 3.6.1.-, 3.6.1.19, 3.6.1.66
   XTP + H2O → PPi + 2 H+ + XMP  (cytosol)
   Genes: ssb:SSUBM407_1590 or ntr:B0W44_04475

71. Bis(5'-Nucleosyl)-Tetraphosphatase (Asymmetrical), EC 3.6.1.17
   GppppG + H2O → GTP + H+ + GMP  (cytosol)
   Genes: pyw:PYWP30_01139

72. 5-carboxyamino-1-(5-phospho-D-ribosyl)imidazole carboxymutase, EC 5.4.99.18
   5'-Phosphoribosyl-4-carboxy-5-aminoimidazole → 5-phosphoribosyl-5-carboxyaminoimidazole + H+  (cytosol)
   Genes: ssb:SSUBM407_0032

73. Phosphoribosylaminoimidazole-Succinocarboxamide Synthetase, EC 6.3.2.6
   ATP + L-Aspartate + 5'-Phosphoribosyl-4-carboxy-5-aminoimidazole → ADP + Phosphate + 2 H+ + SAICAR  (cytosol)
   Genes: ssb:SSUBM407_0025

74. ATP:IDP phosphotransferase, EC 2.7.4.6
   ATP + IDP ⇌ ADP + ITP  (cytosol)
   Genes: ssb:SSUBM407_1052

75. Inosine 5'-triphosphate pyrophosphohydrolase, EC 3.6.1.-, 3.6.1.19, 3.6.1.8
   ITP + H2O → PPi + 2 H+ + IMP  (cytosol)
   Genes: ssb:SSUBM407_1590 or ntr:B0W44_04475

76. ATP:ADP phosphatransferase
   →
   Genes: ssb:SSUBM407_1052 Closed in the default model.

77. Gdp Phosphotransferase, EC 2.7.4.6
   ATP + GDP ⇌ ADP + GTP  (cytosol)
   Genes: ssb:SSUBM407_1052

78. Atp:Didp Phosphotransferase, EC 2.7.4.6
   dIDP + ATP ⇌ dITP + ADP  (cytosol)
   Genes: ssb:SSUBM407_1052

79. 2'-Deoxyinosine-5'-triphosphate pyrophosphohydrolase, EC 3.6.1.-, 3.6.1.19
   dITP + H2O → dIMP + PPi + 2 H+  (cytosol)
   Genes: ssb:SSUBM407_1590 or ntr:B0W44_04475

80. ATP:carbamate phosphotransferase, EC 2.7.2.2
   ADP + 2 H+ + Carbamoylphosphate → ATP + CO2 + NH3  (cytosol)
   Genes: ssb:SSUBM407_1239

Subsystem: Purine metabolism